One subsystem of AGORA2 Staphylococcus aureus subsp aureus CIGC340D, a genome-scale metabolic model of Staphylococcus aureus subsp aureus CIGC340D, version 2.01: 8 reactions and 9 genes.

1. L-alanine dehydrogenase, EC 1.4.1.1
   L-alanine + Water + Nicotinamide adenine dinucleotide → proton + Nicotinamide adenine dinucleotide - reduced + Ammonium + Pyruvate  (cytosol)
   Genes: 931455.3.1822.peg or 931455.3.2084.peg

2. Alanine Racemase, EC 5.1.1.1
   L-alanine ⇌ D-alanine  (cytosol)
   Genes: 931455.3.2480.peg

3. D-alanine--D-alanine ligase (EC 6.3.2.4)
   2 D-alanine + ATP → ADP + D-Alanyl-D-alanine + proton + hydrogenphosphate  (cytosol)

4. Argininosuccinate Lyase, EC 4.3.2.1
   N(omega)-(L-Arginino)succinate ⇌ L-arginine + Fumarate  (cytosol)
   Genes: 931455.3.1338_26.peg or 931455.3.2318_25.peg

5. Argininosuccinate Synthase, EC 6.3.4.5
   L-aspartate + ATP + L-citrulline → AMP + N(omega)-(L-Arginino)succinate + proton + Diphosphate  (cytosol)
   Genes: 931455.3.1339_23.peg

6. Asparagine Synthase (Glutamine-Hydrolysing), EC 6.3.5.4
   L-aspartate + ATP + L-glutamine + Water → AMP + L-asparagine + L-glutamate + proton + Diphosphate  (cytosol)

7. L-Asparagine Amidohydrolase / Cyanoamino Acid Metabolism / Nitrogen Metabolism Ec:3.5.1.1 Ec:3.5.1.38
   L-asparagine + Water → L-aspartate + Ammonium  (cytosol)
   Genes: 931455.3.1859_15.peg

8. Aspartate Transaminase, EC 2.6.1.1
   2-Oxoglutarate + L-aspartate ⇌ L-glutamate + Oxaloacetate  (cytosol)
   Genes: 931455.3.2347.peg or 931455.3.648.peg

Genes: 931455.3.1822.peg, 931455.3.2084.peg, 931455.3.2480.peg, 931455.3.1338_26.peg, 931455.3.2318_25.peg, 931455.3.1339_23.peg, 931455.3.2347.peg, 931455.3.648.peg, 931455.3.1859_15.peg

Subsystem: Alanine and aspartate metabolism